One subsystem of Path2Models BMID000000142103, a genome-scale metabolic model of Pasteurella multocida subsp. multocida str. 3480: 2 reactions and 3 genes.
The model assigns no subsystems; reactions are grouped by the KEGG pathway of their KEGG reaction, so a group may be only a fragment of its pathway. Arrows are two-way because the pipeline did not curate directions.

1. L-tyrosine:2-oxoglutarate aminotransferase, EC 2.6.1.1, 2.6.1.5, 2.6.1.57, 2.6.1.9
   2-oxoglutarate + L-tyrosine zwitterion ⇌ 3-(4-hydroxyphenyl)pyruvate + L-glutamate  (intracellular)
   Genes: NT08PM_0422 or NT08PM_2267

2. Prephenate:NAD+ oxidoreductase(decarboxylating), EC 1.3.1.12, 1.3.1.43, 1.3.1.52
   prephenate + NAD(+) ⇌ NADH(2-) + CO(2) + 3-(4-hydroxyphenyl)pyruvate  (intracellular)
   Genes: NT08PM_0611

Genes: NT08PM_0422, NT08PM_2267, NT08PM_0611

Subsystem: Novobiocin biosynthesis